One subsystem of 818.23 (emmamglass/PATHGENN), a genome-scale metabolic model of Bacteroides thetaiotaomicron: 3 reactions and 3 genes.
The model file names no subsystems; reactions are grouped by the subsystem or pathway that their identifiers have in BiGG, VMH, KEGG or MetaCyc, so a group may be only a fragment of its pathway.
The model names genes by KEGG entries, such as fnu:FN1424. These are probably homologs, not this organism's own genes.

1. Acyl-Coa Oxidase, EC 1.3.3.6
   Hexanoyl-CoA + O2 -> (2E)-Hexenoyl-CoA + H2O2  (cytosol)
   Genes: fnu:FN1424 or dml:Dmul_11600 or laj:A0128_11770

2. Acyl-Coa Oxidase, EC 1.3.3.6
   Myristoyl-CoA + O2 -> (2E)-Tetradecenoyl-CoA + H2O2  (cytosol)
   Genes: dml:Dmul_11600 or laj:A0128_11770

3. Acyl-Coa Oxidase, EC 1.3.3.6
   O2 + Palmitoyl-CoA -> (2E)-Hexadecenoyl-CoA + H2O2  (cytosol)
   Genes: dml:Dmul_11600 or laj:A0128_11770

Genes: fnu:FN1424, dml:Dmul_11600, laj:A0128_11770

Subsystem: fatty acid beta-oxidation II (peroxisome)